Fluorobenzoate degradation in Sorangium cellulosum (strain So ce56)
Subsystem of Path2Models BMID000000140985, a genome-scale metabolic model of Sorangium cellulosum (strain So ce56). It holds 2 reactions and 4 genes.
The model assigns no subsystems; reactions are grouped by the KEGG pathway of their KEGG reaction, so a group may be only a fragment of its pathway. Arrows are two-way because the pipeline did not curate directions.

- H2O + 4-Fluoromuconolactone <-> 2 H(+) + maleylacetate + fluoride in the intracellular. 4-fluoromuconolactone lactonohydrolase (EC 3.1.1.45), encoded by sce0062 or sce0098 or sce0100 or sce7034.
- H2O + 5-Fluoromuconolactone <-> 2 H(+) + maleylacetate + fluoride in the intracellular. 5-fluoromuconolactone lactonohydrolase (EC 3.1.1.45), encoded by sce0062 or sce0098 or sce0100 or sce7034.

Genes: sce0062, sce0098, sce0100, sce7034